bin51.fa_assembly.RAST.mdl (vicru93/Community-scale-metabolic-modelling-in-AD): Reactions with no subsystem
Organism: an organism or community that the file does not name
64 reactions and 201 genes.

1. FACOAL160(ISO), EC 6.2.1.3
   ATP + CoA + fa6 -> PPi + AMP + fa6coa  (cytosol)
   Genes: bin51.fa_assembly.RAST.CDS.1393 and bin51.fa_assembly.RAST.CDS.1393_mRNA

2. isohexadecanoyl-phosphatidate cytidylyltransferase, EC 2.7.7.41
   CTP + 1,2-diisohexadecanoyl-sn-glycerol 3-phosphate -> PPi + H+ + CDP-1,2-diisohexadecanoylglycerol  (cytosol)
   Genes: bin51.fa_assembly.RAST.CDS.250_mRNA and bin51.fa_assembly.RAST.CDS.250

3. Gly-Phe aminopeptidase, EC 3.4.11.2
   H2O + Gly-Phe <-> Glycine + L-Phenylalanine  (cytosol)
   Genes: (bin51.fa_assembly.RAST.CDS.1606_mRNA and bin51.fa_assembly.RAST.CDS.1606) or (bin51.fa_assembly.RAST.CDS.517 and bin51.fa_assembly.RAST.CDS.517_mRNA)

4. aminopeptidase, EC 3.4.13.18
   H2O + L-alanylglycine <-> Glycine + L-Alanine  (cytosol)
   Genes: (bin51.fa_assembly.RAST.CDS.1606_mRNA and bin51.fa_assembly.RAST.CDS.1606) or (bin51.fa_assembly.RAST.CDS.517 and bin51.fa_assembly.RAST.CDS.517_mRNA)

5. Gly-Try aminopeptidase, EC 3.4.11.2
   H2O + Gly-Tyr <-> Glycine + L-Tyrosine  (cytosol)
   Genes: (bin51.fa_assembly.RAST.CDS.1606_mRNA and bin51.fa_assembly.RAST.CDS.1606) or (bin51.fa_assembly.RAST.CDS.517 and bin51.fa_assembly.RAST.CDS.517_mRNA)

6. aminopeptidase, EC 3.4.13.18
   H2O + Gly-Gln <-> Glycine + L-Glutamine  (cytosol)
   Genes: (bin51.fa_assembly.RAST.CDS.1606_mRNA and bin51.fa_assembly.RAST.CDS.1606) or (bin51.fa_assembly.RAST.CDS.517 and bin51.fa_assembly.RAST.CDS.517_mRNA)

7. Gly-Cys aminopeptidase, EC 3.4.11.2
   H2O + Gly-Cys <-> Glycine + L-Cysteine  (cytosol)
   Genes: (bin51.fa_assembly.RAST.CDS.1606_mRNA and bin51.fa_assembly.RAST.CDS.1606) or (bin51.fa_assembly.RAST.CDS.517 and bin51.fa_assembly.RAST.CDS.517_mRNA)

8. Protein synthesis (B. subtilis)
   0.388589 L-Glutamate + 27.685 H2O + 35.595 ATP + 0.904338 Glycine + 0.759012 L-Alanine + 0.506271 L-Lysine + 0.356206 L-Aspartate + 0.437557 L-Arginine + 0.388589 L-Glutamine + 0.318295 L-Serine + 0.226677 L-Methionine + 0.0837204 L-Tryptophan + 0.274066 L-Phenylalanine + 0.21404 L-Tyrosine + 0.135058 L-Cysteine + 0.665814 L-Leucine + 0.140587 L-Histidine + 0.326983 L-Proline + 0.356206 L-Asparagine + 0.624744 L-Valine + 0.374372 L-Threonine + 0.428869 L-Isoleucine -> Protein + 35.595 ADP + 35.595 Phosphate + 35.595 H+  (cytosol)
   Genes: bin51.fa_assembly.RAST.CDS.1618 and bin51.fa_assembly.RAST.CDS.1621 and bin51.fa_assembly.RAST.CDS.1613 and bin51.fa_assembly.RAST.CDS.589 and bin51.fa_assembly.RAST.CDS.58_mRNA and bin51.fa_assembly.RAST.CDS.1625 and bin51.fa_assembly.RAST.CDS.1600 and bin51.fa_assembly.RAST.CDS.944 and bin51.fa_assembly.RAST.CDS.1610 and bin51.fa_assembly.RAST.CDS.1616 and bin51.fa_assembly.RAST.CDS.257 and bin51.fa_assembly.RAST.CDS.519_mRNA and bin51.fa_assembly.RAST.CDS.695_mRNA and bin51.fa_assembly.RAST.CDS.1433_mRNA and bin51.fa_assembly.RAST.CDS.991 and bin51.fa_assembly.RAST.CDS.431_mRNA and bin51.fa_assembly.RAST.CDS.1614 and bin51.fa_assembly.RAST.CDS.1625_mRNA and bin51.fa_assembly.RAST.CDS.1359 and bin51.fa_assembly.RAST.CDS.1527 and bin51.fa_assembly.RAST.CDS.1616_mRNA and bin51.fa_assembly.RAST.CDS.1598_mRNA and bin51.fa_assembly.RAST.CDS.1610_mRNA and bin51.fa_assembly.RAST.CDS.154 and bin51.fa_assembly.RAST.CDS.518 and bin51.fa_assembly.RAST.CDS.1615 and bin51.fa_assembly.RAST.CDS.58 and bin51.fa_assembly.RAST.CDS.1617_mRNA and bin51.fa_assembly.RAST.CDS.859_mRNA and bin51.fa_assembly.RAST.CDS.1203_mRNA and bin51.fa_assembly.RAST.CDS.518_mRNA and bin51.fa_assembly.RAST.CDS.114 and bin51.fa_assembly.RAST.CDS.944_mRNA and bin51.fa_assembly.RAST.CDS.1601 and bin51.fa_assembly.RAST.CDS.1427_mRNA and bin51.fa_assembly.RAST.CDS.1602 and bin51.fa_assembly.RAST.CDS.115 and bin51.fa_assembly.RAST.CDS.1003_mRNA and bin51.fa_assembly.RAST.CDS.513_mRNA and bin51.fa_assembly.RAST.CDS.1259 and bin51.fa_assembly.RAST.CDS.115_mRNA and bin51.fa_assembly.RAST.CDS.1034 and bin51.fa_assembly.RAST.CDS.319_mRNA and bin51.fa_assembly.RAST.CDS.1620 and bin51.fa_assembly.RAST.CDS.1608 and bin51.fa_assembly.RAST.CDS.1623 and bin51.fa_assembly.RAST.CDS.1627_mRNA and bin51.fa_assembly.RAST.CDS.1624_mRNA and bin51.fa_assembly.RAST.CDS.1626 and bin51.fa_assembly.RAST.CDS.1202 and bin51.fa_assembly.RAST.CDS.319 and bin51.fa_assembly.RAST.CDS.1427 and bin51.fa_assembly.RAST.CDS.155_mRNA and bin51.fa_assembly.RAST.CDS.693_mRNA and bin51.fa_assembly.RAST.CDS.1597_mRNA and bin51.fa_assembly.RAST.CDS.1628 and bin51.fa_assembly.RAST.CDS.1611 and bin51.fa_assembly.RAST.CDS.1622 and bin51.fa_assembly.RAST.CDS.859 and bin51.fa_assembly.RAST.CDS.185 and bin51.fa_assembly.RAST.CDS.1615_mRNA and bin51.fa_assembly.RAST.CDS.1433 and bin51.fa_assembly.RAST.CDS.519 and bin51.fa_assembly.RAST.CDS.693 and bin51.fa_assembly.RAST.CDS.1619 and bin51.fa_assembly.RAST.CDS.1611_mRNA and bin51.fa_assembly.RAST.CDS.1603 and bin51.fa_assembly.RAST.CDS.1612_mRNA and bin51.fa_assembly.RAST.CDS.1608_mRNA and bin51.fa_assembly.RAST.CDS.1426_mRNA and bin51.fa_assembly.RAST.CDS.1597 and bin51.fa_assembly.RAST.CDS.123_mRNA and bin51.fa_assembly.RAST.CDS.1003 and bin51.fa_assembly.RAST.CDS.1203 and bin51.fa_assembly.RAST.CDS.431 and bin51.fa_assembly.RAST.CDS.1426 and bin51.fa_assembly.RAST.CDS.1618_mRNA and bin51.fa_assembly.RAST.CDS.1612 and bin51.fa_assembly.RAST.CDS.862 and bin51.fa_assembly.RAST.CDS.257_mRNA and bin51.fa_assembly.RAST.CDS.1601_mRNA and bin51.fa_assembly.RAST.CDS.185_mRNA and bin51.fa_assembly.RAST.CDS.1609 and bin51.fa_assembly.RAST.CDS.1875 and bin51.fa_assembly.RAST.CDS.114_mRNA and bin51.fa_assembly.RAST.CDS.1619_mRNA and bin51.fa_assembly.RAST.CDS.1613_mRNA and bin51.fa_assembly.RAST.CDS.152_mRNA and bin51.fa_assembly.RAST.CDS.1621_mRNA and bin51.fa_assembly.RAST.CDS.1628_mRNA and bin51.fa_assembly.RAST.CDS.1626_mRNA and bin51.fa_assembly.RAST.CDS.306_mRNA and bin51.fa_assembly.RAST.CDS.430 and bin51.fa_assembly.RAST.CDS.1485 and bin51.fa_assembly.RAST.CDS.1624 and bin51.fa_assembly.RAST.CDS.155 and bin51.fa_assembly.RAST.CDS.1034_mRNA and bin51.fa_assembly.RAST.CDS.152 and bin51.fa_assembly.RAST.CDS.123 and bin51.fa_assembly.RAST.CDS.1359_mRNA and bin51.fa_assembly.RAST.CDS.513 and bin51.fa_assembly.RAST.CDS.1380 and bin51.fa_assembly.RAST.CDS.1485_mRNA and bin51.fa_assembly.RAST.CDS.1598 and bin51.fa_assembly.RAST.CDS.1202_mRNA and bin51.fa_assembly.RAST.CDS.695 and bin51.fa_assembly.RAST.CDS.1622_mRNA and bin51.fa_assembly.RAST.CDS.1380_mRNA and bin51.fa_assembly.RAST.CDS.1602_mRNA and bin51.fa_assembly.RAST.CDS.1259_mRNA and bin51.fa_assembly.RAST.CDS.430_mRNA and bin51.fa_assembly.RAST.CDS.1627 and bin51.fa_assembly.RAST.CDS.1609_mRNA and bin51.fa_assembly.RAST.CDS.1623_mRNA and bin51.fa_assembly.RAST.CDS.1620_mRNA and bin51.fa_assembly.RAST.CDS.306 and bin51.fa_assembly.RAST.CDS.1617 and bin51.fa_assembly.RAST.CDS.1875_mRNA

9. GramNegativeBiomass
   0.0121667 DNA + 0.544167 Protein + 0.191167 mRNA + 0.00160004 CoA + 0.00160004 ACP + 0.00160004 NAD + 0.00160004 NADP + 0.00160004 K+ + 0.00160004 Mg + 0.00160004 fe3 + 0.00160004 Ca2+ + 0.00160004 Cl- + 0.00160004 Co2+ + 0.00160004 Cu2+ + 0.00160004 FAD + 0.00160004 Fe2+ + 0.00160004 Mn2+ + 0.00160004 Sulfate + 0.00160004 Zn2+ + 0.00160004 Pyridoxal phosphate + 0.00160004 Riboflavin + 0.00160004 S-Adenosyl-L-methionine + 0.00160004 10-Formyltetrahydrofolate + 0.00160004 Tetrahydrofolate + 0.00160004 5-Methyltetrahydrofolate + 0.00160004 GSH + 0.00160004 Heme + 0.00160004 Siroheme + 0.00160004 Spermidine + 0.00160004 Putrescine + 0.00160004 TPP + 0.00160004 Ubiquinone-8 + 0.00160004 2-Demethylmenaquinone 8 + 0.00160004 Menaquinone 8 + 0.00160004 Calomide + 0.0248035 Stearoylcardiolipin (B. subtilis) + 0.0248035 Phosphatidylglycerol dioctadecanoyl + 0.0248035 phosphatidylethanolamine dioctadecanoyl + 0.0320793 Lauroyl-KDO2-lipid IV(A) + 0.0320793 Bactoprenyl diphosphate + 0.0320793 Peptidoglycan polymer (n subunits) + 40 ATP + 40 H2O -> 0.00160004 apo-ACP + 39.9984 Phosphate + 0.00160004 Dimethylbenzimidazole + 0.00160004 Cobinamide + 0.0320793 Peptidoglycan polymer (n-1 subunits) + 40 ADP + 40 H+ + Biomass  (cytosol)

10. Teichoic acid (glucose substituted) export, EC 3.6.3.40
   Prenol-45n teichoic acid-glucose substituted + Peptidoglycan polymer (n-1 subunits) <-> H+ + Undecaprenylphosphate + glycerol teichoic acid (n=45), linked, glucose substituted  (cytosol)
   Genes: bin51.fa_assembly.RAST.CDS.1762 and bin51.fa_assembly.RAST.CDS.1762_mRNA and bin51.fa_assembly.RAST.CDS.287 and bin51.fa_assembly.RAST.CDS.1304_mRNA and bin51.fa_assembly.RAST.CDS.287_mRNA and bin51.fa_assembly.RAST.CDS.1304

11. Teichoic acid (unsubstituted) export, EC 3.6.3.40
   Prenol-45n teichoic acid + Peptidoglycan polymer (n-1 subunits) <-> H+ + Undecaprenylphosphate + glycerol teichoic acid (n=45), linked, unsubstituted  (cytosol)
   Genes: bin51.fa_assembly.RAST.CDS.1762 and bin51.fa_assembly.RAST.CDS.1762_mRNA and bin51.fa_assembly.RAST.CDS.287 and bin51.fa_assembly.RAST.CDS.1304_mRNA and bin51.fa_assembly.RAST.CDS.287_mRNA and bin51.fa_assembly.RAST.CDS.1304

12. Teichoic acid (D-alanine substituted) export, EC 3.6.3.40
   Prenol-45n teichoic acid-alanine substituted + Peptidoglycan polymer (n-1 subunits) <-> H+ + Undecaprenylphosphate + glycerol teichoic acid (n=45), linked, D-ala substituted  (cytosol)
   Genes: bin51.fa_assembly.RAST.CDS.1762 and bin51.fa_assembly.RAST.CDS.1762_mRNA and bin51.fa_assembly.RAST.CDS.287 and bin51.fa_assembly.RAST.CDS.1304_mRNA and bin51.fa_assembly.RAST.CDS.287_mRNA and bin51.fa_assembly.RAST.CDS.1304

13. Peptidoglycan subunit synthesis
   Undecaprenyl-diphospho-N-acetylmuramoyl--N-acetylglucosamine-L-ala-D-glu-meso-2-6-diaminopimeloyl-D-ala-D-ala + Peptidoglycan polymer (n-1 subunits) -> Bactoprenyl diphosphate + Peptidoglycan polymer (n subunits)  (cytosol)

14. Gly-Leu aminopeptidase, EC 3.4.11.2
   H2O + Gly-Leu <-> Glycine + L-Leucine  (cytosol)
   Genes: (bin51.fa_assembly.RAST.CDS.1606_mRNA and bin51.fa_assembly.RAST.CDS.1606) or (bin51.fa_assembly.RAST.CDS.517 and bin51.fa_assembly.RAST.CDS.517_mRNA)

15. aminopeptidase, EC 3.4.13.18
   H2O + Gly-Met <-> Glycine + L-Methionine  (cytosol)
   Genes: (bin51.fa_assembly.RAST.CDS.1606_mRNA and bin51.fa_assembly.RAST.CDS.1606) or (bin51.fa_assembly.RAST.CDS.517 and bin51.fa_assembly.RAST.CDS.517_mRNA)

16. methionyl aminopeptidase
   H2O + gly-asn-L <-> Glycine + L-Asparagine  (cytosol)
   Genes: (bin51.fa_assembly.RAST.CDS.1606_mRNA and bin51.fa_assembly.RAST.CDS.1606) or (bin51.fa_assembly.RAST.CDS.517 and bin51.fa_assembly.RAST.CDS.517_mRNA)

17. methionyl aminopeptidase
   H2O + H+ + met-L-ala-L <-> L-Alanine + L-Methionine  (cytosol)
   Genes: (bin51.fa_assembly.RAST.CDS.1606_mRNA and bin51.fa_assembly.RAST.CDS.1606) or (bin51.fa_assembly.RAST.CDS.517 and bin51.fa_assembly.RAST.CDS.517_mRNA)

18. methionyl aminopeptidase
   H2O + ala-L-Thr-L <-> L-Alanine + L-Threonine  (cytosol)
   Genes: (bin51.fa_assembly.RAST.CDS.1606_mRNA and bin51.fa_assembly.RAST.CDS.1606) or (bin51.fa_assembly.RAST.CDS.517 and bin51.fa_assembly.RAST.CDS.517_mRNA)

19. aminopeptidase, EC 3.4.13.18
   H2O + Ala-Gln <-> L-Alanine + L-Glutamine  (cytosol)
   Genes: bin51.fa_assembly.RAST.CDS.517 and bin51.fa_assembly.RAST.CDS.517_mRNA

20. methionyl aminopeptidase
   H2O + ala-L-glu-L <-> L-Glutamate + L-Alanine  (cytosol)
   Genes: (bin51.fa_assembly.RAST.CDS.1606_mRNA and bin51.fa_assembly.RAST.CDS.1606) or (bin51.fa_assembly.RAST.CDS.517 and bin51.fa_assembly.RAST.CDS.517_mRNA)

21. 10-Formyltetrahydrofolate:L-glutamate ligase (ADP-forming), EC 6.3.2.17, 6.3.2.12
   ATP + L-Glutamate + 10-Formyltetrahydrofolate -> ADP + Phosphate + H+ + 10-Formyl-THF-L-glutamate  (cytosol)
   Genes: bin51.fa_assembly.RAST.CDS.278

22. aminopeptidase, EC 3.4.13.18
   H2O + ala-L-asp-L <-> L-Alanine + L-Aspartate  (cytosol)
   Genes: (bin51.fa_assembly.RAST.CDS.1606_mRNA and bin51.fa_assembly.RAST.CDS.1606) or (bin51.fa_assembly.RAST.CDS.517 and bin51.fa_assembly.RAST.CDS.517_mRNA)

23. aminopeptidase, EC 3.4.13.18
   H2O + Ala-His <-> L-Alanine + L-Histidine  (cytosol)
   Genes: (bin51.fa_assembly.RAST.CDS.1606_mRNA and bin51.fa_assembly.RAST.CDS.1606) or (bin51.fa_assembly.RAST.CDS.517 and bin51.fa_assembly.RAST.CDS.517_mRNA)

24. methionyl aminopeptidase
   H2O + gly-pro-L -> Glycine + L-Proline  (cytosol)
   Genes: (bin51.fa_assembly.RAST.CDS.1606_mRNA and bin51.fa_assembly.RAST.CDS.1606) or (bin51.fa_assembly.RAST.CDS.517 and bin51.fa_assembly.RAST.CDS.517_mRNA)

25. FACOAL150(anteiso), EC 6.2.1.3
   ATP + CoA + fa4 -> PPi + AMP + fa4coa  (cytosol)
   Genes: bin51.fa_assembly.RAST.CDS.1393 and bin51.fa_assembly.RAST.CDS.1393_mRNA

26. isotetradecanoyl-phosphatidate cytidylyltransferase, EC 2.7.7.41
   CTP + 1,2-diisotetradecanoyl-sn-glycerol 3-phosphate -> PPi + H+ + CDP-1,2-diisotetradecanoylglycerol  (cytosol)
   Genes: bin51.fa_assembly.RAST.CDS.250_mRNA and bin51.fa_assembly.RAST.CDS.250

27. Isomaltose 6-alpha-D-glucanohydrolase, EC 3.2.1.10
   H2O + Brachiose -> 2 D-Glucose  (cytosol)
   Genes: bin51.fa_assembly.RAST.CDS.1054 and bin51.fa_assembly.RAST.CDS.1054_mRNA

28. beta-glucosidase (methyl-alpha-D-glucoside), EC 3.2.1.21
   H2O + alpha-Methyl-D-glucoside <-> D-Glucose + Methanol  (cytosol)
   Genes: bin51.fa_assembly.RAST.CDS.1749_mRNA and bin51.fa_assembly.RAST.CDS.1749

29. beta-glucosidase, EC 3.2.1.21
   H2O + beta-Methylglucoside <-> D-Glucose + Methanol  (cytosol)
   Genes: bin51.fa_assembly.RAST.CDS.1749_mRNA and bin51.fa_assembly.RAST.CDS.1749

30. aminopeptidase, EC 3.4.13.18
   H2O + Ala-Leu -> L-Alanine + L-Leucine  (cytosol)
   Genes: (bin51.fa_assembly.RAST.CDS.1606_mRNA and bin51.fa_assembly.RAST.CDS.1606) or (bin51.fa_assembly.RAST.CDS.517 and bin51.fa_assembly.RAST.CDS.517_mRNA)

31. FACOAL170(anteiso), EC 6.2.1.3
   ATP + CoA + fa12 -> PPi + AMP + fa12coa  (cytosol)
   Genes: bin51.fa_assembly.RAST.CDS.1393 and bin51.fa_assembly.RAST.CDS.1393_mRNA

32. dTDP-6-deoxy-L-mannose:NADP+ 4-oxidoreductase, EC 1.1.1.133
   NADP + GDP-L-rhamnose <-> NADPH + H+ + GDP-4-oxo-L-rhamnose  (cytosol)
   Genes: bin51.fa_assembly.RAST.CDS.299 and bin51.fa_assembly.RAST.CDS.299_mRNA

33. anteisopentadecanoyl-phosphatidate cytidylyltransferase, EC 2.7.7.41
   CTP + 1,2-dianteisopentadecanoyl-sn-glycerol 3-phosphate -> PPi + H+ + CDP-1,2-dianteisopentadecanoylglycerol  (cytosol)
   Genes: bin51.fa_assembly.RAST.CDS.250_mRNA and bin51.fa_assembly.RAST.CDS.250

34. Maltodextrin glucosidase (dextrin)
   5 H2O + Dextrin -> 6 D-Glucose  (cytosol)
   Genes: bin51.fa_assembly.RAST.CDS.1054 and bin51.fa_assembly.RAST.CDS.1054_mRNA

35. anteisoheptadecanoyl-phosphatidate cytidylyltransferase, EC 2.7.7.41
   CTP + 1,2-dianteisoheptadecanoyl-sn-glycerol 3-phosphate -> PPi + H+ + CDP-1,2-dianteisoheptadecanoylglycerol  (cytosol)
   Genes: bin51.fa_assembly.RAST.CDS.250_mRNA and bin51.fa_assembly.RAST.CDS.250

36. DNA synthesis
   0.516638 dATP + 0.516638 dGTP + 0.516638 dCTP + 0.516638 TTP -> DNA + 2.06655 PPi  (cytosol)
   Genes: bin51.fa_assembly.RAST.CDS.1156_mRNA and bin51.fa_assembly.RAST.CDS.153 and bin51.fa_assembly.RAST.CDS.359_mRNA and bin51.fa_assembly.RAST.CDS.427_mRNA and bin51.fa_assembly.RAST.CDS.427 and bin51.fa_assembly.RAST.CDS.153_mRNA and bin51.fa_assembly.RAST.CDS.1898 and bin51.fa_assembly.RAST.CDS.1493_mRNA and bin51.fa_assembly.RAST.CDS.651_mRNA and bin51.fa_assembly.RAST.CDS.1677_mRNA and bin51.fa_assembly.RAST.CDS.1493 and bin51.fa_assembly.RAST.CDS.1847_mRNA and bin51.fa_assembly.RAST.CDS.359 and bin51.fa_assembly.RAST.CDS.1677 and bin51.fa_assembly.RAST.CDS.1898_mRNA and bin51.fa_assembly.RAST.CDS.1799 and bin51.fa_assembly.RAST.CDS.764 and bin51.fa_assembly.RAST.CDS.764_mRNA and bin51.fa_assembly.RAST.CDS.1156 and bin51.fa_assembly.RAST.CDS.1198 and bin51.fa_assembly.RAST.CDS.1847 and bin51.fa_assembly.RAST.CDS.651 and bin51.fa_assembly.RAST.CDS.1199_mRNA and bin51.fa_assembly.RAST.CDS.1199 and bin51.fa_assembly.RAST.CDS.1799_mRNA and bin51.fa_assembly.RAST.CDS.1198_mRNA

37. ATP:5-dehydro-2-deoxy-D-gluconate 6-phosphotransferase
   ATP + DKH -> ADP + H+ + DKHP  (cytosol)
   Genes: (bin51.fa_assembly.RAST.CDS.157_mRNA and bin51.fa_assembly.RAST.CDS.157) or (bin51.fa_assembly.RAST.CDS.158 and bin51.fa_assembly.RAST.CDS.158_mRNA)

38. FACOAL140(ISO), EC 6.2.1.3
   ATP + CoA + fa1 -> PPi + AMP + fa1coa  (cytosol)
   Genes: bin51.fa_assembly.RAST.CDS.1393 and bin51.fa_assembly.RAST.CDS.1393_mRNA

39. FACOAL170(ISO), EC 6.2.1.3
   ATP + CoA + fa11 -> PPi + AMP + fa11coa  (cytosol)
   Genes: bin51.fa_assembly.RAST.CDS.1393 and bin51.fa_assembly.RAST.CDS.1393_mRNA

40. FACOAL150(ISO), EC 6.2.1.3
   ATP + CoA + fa3 -> PPi + AMP + fa3coa  (cytosol)
   Genes: bin51.fa_assembly.RAST.CDS.1393 and bin51.fa_assembly.RAST.CDS.1393_mRNA

41. isopentadecanoyl-phosphatidate cytidylyltransferase, EC 2.7.7.41
   CTP + 1,2-diisopentadecanoyl-sn-glycerol 3-phosphate -> PPi + H+ + CDP-1,2-diisopentadecanoylglycerol  (cytosol)
   Genes: bin51.fa_assembly.RAST.CDS.250_mRNA and bin51.fa_assembly.RAST.CDS.250

42. 1,4-alpha-glucan-branching enzyme
   Phosphate + Glycogen <-> Glucose-1-phosphate + glycogen(n-1)  (cytosol)
   Genes: bin51.fa_assembly.RAST.CDS.1059_mRNA and bin51.fa_assembly.RAST.CDS.1059

43. mRNA synthesis
   0.524496 ATP + 0.644609 GTP + 0.400378 CTP + 0.432409 UTP -> mRNA + 2.00189 PPi  (cytosol)
   Genes: bin51.fa_assembly.RAST.CDS.277 and bin51.fa_assembly.RAST.CDS.1193 and bin51.fa_assembly.RAST.CDS.692 and bin51.fa_assembly.RAST.CDS.1800_mRNA and bin51.fa_assembly.RAST.CDS.1800 and bin51.fa_assembly.RAST.CDS.360_mRNA and bin51.fa_assembly.RAST.CDS.1193_mRNA and bin51.fa_assembly.RAST.CDS.277_mRNA and bin51.fa_assembly.RAST.CDS.1599 and bin51.fa_assembly.RAST.CDS.1599_mRNA and bin51.fa_assembly.RAST.CDS.1475_mRNA and bin51.fa_assembly.RAST.CDS.684 and bin51.fa_assembly.RAST.CDS.692_mRNA and bin51.fa_assembly.RAST.CDS.360 and bin51.fa_assembly.RAST.CDS.683_mRNA and bin51.fa_assembly.RAST.CDS.683 and bin51.fa_assembly.RAST.CDS.684_mRNA and bin51.fa_assembly.RAST.CDS.1475

44. isoheptadecanoyl-phosphatidate cytidylyltransferase, EC 2.7.7.41
   CTP + 1,2-diisoheptadecanoyl-sn-glycerol 3-phosphate -> PPi + H+ + CDP-1,2-diisoheptadecanoylglycerol  (cytosol)
   Genes: bin51.fa_assembly.RAST.CDS.250_mRNA and bin51.fa_assembly.RAST.CDS.250

45. trans,trans,cis-geranylgeranyl-diphosphate:isopentenyl-diphosphategeranylgeranylcistransferase, EC 2.5.1.-, 2.5.1.31
   Isopentenyldiphosphate + trans,trans,cis-Geranylgeranyl diphosphate -> PPi + H+ + ditrans,dicis-Pentaprenyl diphosphate  (cytosol)
   Genes: bin51.fa_assembly.RAST.CDS.251_mRNA and bin51.fa_assembly.RAST.CDS.251 and bin51.fa_assembly.RAST.CDS.1914 and bin51.fa_assembly.RAST.CDS.1914_mRNA

46. ditrans,dicis-pentaprenyl-diphosphate:isopentenyl-diphosphatepentaprenylcistransferase, EC 2.5.1.-, 2.5.1.31
   Isopentenyldiphosphate + ditrans,dicis-Pentaprenyl diphosphate -> PPi + H+ + ditrans,tricis-Hexaprenyl diphosphate  (cytosol)
   Genes: bin51.fa_assembly.RAST.CDS.251_mRNA and bin51.fa_assembly.RAST.CDS.251 and bin51.fa_assembly.RAST.CDS.1914 and bin51.fa_assembly.RAST.CDS.1914_mRNA

47. ditrans,tricis-hexaprenyl-diphosphate:isopentenyl-diphosphatehexaprenylcistransferase, EC 2.5.1.-, 2.5.1.31
   Isopentenyldiphosphate + ditrans,tricis-Hexaprenyl diphosphate -> PPi + H+ + ditrans,tetracis-Heptaprenyl diphosphate  (cytosol)
   Genes: bin51.fa_assembly.RAST.CDS.251_mRNA and bin51.fa_assembly.RAST.CDS.251 and bin51.fa_assembly.RAST.CDS.1914 and bin51.fa_assembly.RAST.CDS.1914_mRNA

48. ditrans,tetracis-heptaprenyl-diphosphate:isopentenyl-diphosphateheptaprenylcistransferase, EC 2.5.1.-, 2.5.1.31
   Isopentenyldiphosphate + ditrans,tetracis-Heptaprenyl diphosphate -> PPi + H+ + ditrans,pentacis-Octaprenyl diphosphate  (cytosol)
   Genes: bin51.fa_assembly.RAST.CDS.251_mRNA and bin51.fa_assembly.RAST.CDS.251 and bin51.fa_assembly.RAST.CDS.1914 and bin51.fa_assembly.RAST.CDS.1914_mRNA

49. ditrans,pentacis-octaprenyl-diphosphate:isopentenyl-diphosphateoctaprenylcistransferase, EC 2.5.1.-, 2.5.1.31
   Isopentenyldiphosphate + ditrans,pentacis-Octaprenyl diphosphate -> PPi + H+ + ditrans,hexacis-Nonaprenyl diphosphate  (cytosol)
   Genes: bin51.fa_assembly.RAST.CDS.251_mRNA and bin51.fa_assembly.RAST.CDS.251 and bin51.fa_assembly.RAST.CDS.1914 and bin51.fa_assembly.RAST.CDS.1914_mRNA

50. ditrans,hexacis-nonaprenyl-diphosphate:isopentenyl-diphosphatenonaprenylcistransferase, EC 2.5.1.-, 2.5.1.31
   Isopentenyldiphosphate + ditrans,hexacis-Nonaprenyl diphosphate -> PPi + H+ + all trans Decaprenyl diphosphate  (cytosol)
   Genes: bin51.fa_assembly.RAST.CDS.251_mRNA and bin51.fa_assembly.RAST.CDS.251 and bin51.fa_assembly.RAST.CDS.1914 and bin51.fa_assembly.RAST.CDS.1914_mRNA

51. di-trans,poly-cis-decaprenyl-diphosphate:isopentenyl-diphosphate undecaprenylcistransferase, EC 2.5.1.-, 2.5.1.31
   Isopentenyldiphosphate + all trans Decaprenyl diphosphate -> PPi + H+ + Bactoprenyl diphosphate  (cytosol)
   Genes: bin51.fa_assembly.RAST.CDS.251_mRNA and bin51.fa_assembly.RAST.CDS.251 and bin51.fa_assembly.RAST.CDS.1914 and bin51.fa_assembly.RAST.CDS.1914_mRNA

52. Flavodoxin--NADP(+) reductase, EC 1.18.1.2, 1.19.1.1
   NADP + H+ + Reduced-flavodoxins <-> NADPH + Oxidized-flavodoxins  (cytosol)
   Genes: bin51.fa_assembly.RAST.CDS.831 and bin51.fa_assembly.RAST.CDS.831_mRNA

53. rxn04132
   H2O + 5-Hydroxyisourate -> CO2 + H+ + (R)-Allantoin  (cytosol)

54. rxn04133
   H2O + 5-Hydroxyisourate -> CO2 + H+ + Allantoin  (cytosol)

55. RXN-13329
   NH3 + Glyoxalate -> H2O + Iminoglycine  (cytosol)

56. [Acyl-carrier-protein] acetyltransferase
   Myristoyl-CoA + ACP -> Myristoyl-ACP + CoA  (cytosol)

57. Myristoyl-[acyl-carrier protein] synthase
   NAD + Myristoyl-ACP -> NADH + 2 H+ + Tetradecenoyl-ACP  (cytosol)

58. (3R)-3-Hydroxypalmitoyl-[acyl-carrier-protein] hydro-lyase
   H2O + Tetradecenoyl-ACP -> HMA  (cytosol)

59. rxn12008, EC 2.5.1.-
   Isopentenyldiphosphate + all-trans-Heptaprenyl diphosphate -> Farnesylfarnesylgeraniol + PPi + H+  (cytosol)

60. stearoyl-cardiolipin synthase
   2 Phosphatidylglycerol dioctadecanoyl -> Glycerol + Stearoylcardiolipin (B. subtilis)  (cytosol)

61. Uridine triphosphate:AMP phosphotransferase, EC 2.7.4.10
   AMP + UTP + H+ -> ADP + UDP  (cytosol)

62. Hexadecanoyl-[acyl-carrier protein]:malonyl-CoA  C-acyltransferase
   NADH + H+ + Hexadecenoyl-ACP -> NAD + Palmitoyl-ACP  (cytosol)

63. 3-(indol-3-yl)pyruvate:ferredoxin oxidoreductase (decarboxylating,CoA-indole-acetylating), EC 1.2.7.8
   CoA + Indolepyruvate + Oxidizedferredoxin <-> CO2 + S-2-(Indol-3-yl)acetyl-CoA + Reducedferredoxin  (cytosol)
   Genes: bin51.fa_assembly.RAST.CDS.86 and bin51.fa_assembly.RAST.CDS.86_mRNA

64. hydrogen:ferredoxin oxidoreductase, EC 1.12.7.2, 1.12.99.-
   2 H+ + 2 Reducedferredoxin <-> 2 Oxidizedferredoxin + H2  (cytosol)
   Genes: bin51.fa_assembly.RAST.CDS.332_mRNA and bin51.fa_assembly.RAST.CDS.1138_mRNA and bin51.fa_assembly.RAST.CDS.1138 and bin51.fa_assembly.RAST.CDS.332